# Metabolic pathways - Aptenodytes forsteri (emperor penguin) (part 5 of 12)
KEGG pathway afor01100
Organism: Aptenodytes forsteri (emperor penguin) (Eukaryotes > Animals > Birds > other Neoaves)
Genes are placed on KEGG's reference pathway by orthology. The organism may not use every step.
Only part of this genome's gene assignments is listed here.

Cholesterol biosynthesis, FPP => cholesterol (module M00101, partly present):
15. Lathosterol <=> 7-Dehydrocholesterol. Lathosterol + 2 Ferrocytochrome b5 + Oxygen + 2 H+ <=> 7-Dehydrocholesterol + 2 Ferricytochrome b5 + 2 H2O (R07215, EC 1.14.19.20). Catalysed by Delta7-sterol 5-desaturase: SC5D (103905157).
16. 7-Dehydrocholesterol <=> Cholesterol. Cholesterol + NAD+ <=> 7-Dehydrocholesterol + NADH + H+ (R01451, EC 1.3.1.21). Catalysed by 7-dehydrocholesterol reductase: DHCR7 (103904920). Alternatively: Cholesterol + NADP+ <=> 7-Dehydrocholesterol + NADPH + H+ (R01456, EC 1.3.1.21). Catalysed by 7-dehydrocholesterol reductase: DHCR7.

De novo purine biosynthesis, PRPP + glutamine => IMP (module M00048, partly present):
1. 5-Phospho-alpha-D-ribose 1-diphosphate + L-Glutamine <=> 5-Phosphoribosylamine. 5-Phosphoribosylamine + Diphosphate + L-Glutamate <=> L-Glutamine + 5-Phospho-alpha-D-ribose 1-diphosphate + H2O (R01072, EC 2.4.2.14). Catalysed by amidophosphoribosyltransferase: PPAT (103897434).
2. 5-Phosphoribosylamine <=> 5'-Phosphoribosylglycinamide. ATP + 5-Phosphoribosylamine + Glycine <=> ADP + Orthophosphate + 5'-Phosphoribosylglycinamide (R04144, EC 6.3.4.13). Catalysed by phosphoribosylamine--glycine ligase / phosphoribosylglycinamide formyltransferase / phosphoribosylformylglycinamidine cyclo-ligase: GART (103901972), 103902070.
3. 5'-Phosphoribosylglycinamide <=> 5'-Phosphoribosyl-N-formylglycinamide. 10-Formyltetrahydrofolate + 5'-Phosphoribosylglycinamide <=> Tetrahydrofolate + 5'-Phosphoribosyl-N-formylglycinamide (R04325, EC 2.1.2.2). Catalysed by phosphoribosylamine--glycine ligase / phosphoribosylglycinamide formyltransferase / phosphoribosylformylglycinamidine cyclo-ligase: GART, 103902070.
4. 5'-Phosphoribosyl-N-formylglycinamide <=> 2-(Formamido)-N1-(5'-phosphoribosyl)acetamidine. Reaction R04463.
5. 2-(Formamido)-N1-(5'-phosphoribosyl)acetamidine <=> Aminoimidazole ribotide. ATP + 2-(Formamido)-N1-(5'-phosphoribosyl)acetamidine <=> ADP + Orthophosphate + Aminoimidazole ribotide (R04208, EC 6.3.3.1). Catalysed by phosphoribosylamine--glycine ligase / phosphoribosylglycinamide formyltransferase / phosphoribosylformylglycinamidine cyclo-ligase: GART, 103902070.
6. Aminoimidazole ribotide <=> 5-Carboxyamino-1-(5-phospho-D-ribosyl)imidazole. Reaction R07404.
7. 5-Carboxyamino-1-(5-phospho-D-ribosyl)imidazole <=> 1-(5-Phospho-D-ribosyl)-5-amino-4-imidazolecarboxylate. Reaction R07405.
- Alternative to steps 6-7: Aminoimidazole ribotide <=> 1-(5-Phospho-D-ribosyl)-5-amino-4-imidazolecarboxylate. 1-(5-Phospho-D-ribosyl)-5-amino-4-imidazolecarboxylate <=> Aminoimidazole ribotide + CO2 (R04209, EC 4.1.1.21). Catalysed by phosphoribosylaminoimidazole carboxylase / phosphoribosylaminoimidazole-succinocarboxamide synthase: 103897396, PAICS (103897432).
8. 1-(5-Phospho-D-ribosyl)-5-amino-4-imidazolecarboxylate <=> 1-(5'-Phosphoribosyl)-5-amino-4-(N-succinocarboxamide)-imidazole. ATP + 1-(5-Phospho-D-ribosyl)-5-amino-4-imidazolecarboxylate + L-Aspartate <=> ADP + Orthophosphate + 1-(5'-Phosphoribosyl)-5-amino-4-(N-succinocarboxamide)-imidazole (R04591, EC 6.3.2.6). Catalysed by phosphoribosylaminoimidazole carboxylase / phosphoribosylaminoimidazole-succinocarboxamide synthase: 103897396, PAICS.
9. 1-(5'-Phosphoribosyl)-5-amino-4-(N-succinocarboxamide)-imidazole <=> 1-(5'-Phosphoribosyl)-5-amino-4-imidazolecarboxamide. 1-(5'-Phosphoribosyl)-5-amino-4-(N-succinocarboxamide)-imidazole <=> Fumarate + 1-(5'-Phosphoribosyl)-5-amino-4-imidazolecarboxamide (R04559, EC 4.3.2.2). Catalysed by adenylosuccinate lyase: ADSL.
10. 1-(5'-Phosphoribosyl)-5-amino-4-imidazolecarboxamide <=> 1-(5'-Phosphoribosyl)-5-formamido-4-imidazolecarboxamide. 10-Formyltetrahydrofolate + 1-(5'-Phosphoribosyl)-5-amino-4-imidazolecarboxamide <=> Tetrahydrofolate + 1-(5'-Phosphoribosyl)-5-formamido-4-imidazolecarboxamide (R04560, EC 2.1.2.3). Catalysed by phosphoribosylaminoimidazolecarboxamide formyltransferase / IMP cyclohydrolase: ATIC (103903852).
11. 1-(5'-Phosphoribosyl)-5-formamido-4-imidazolecarboxamide <=> IMP. IMP + H2O <=> 1-(5'-Phosphoribosyl)-5-formamido-4-imidazolecarboxamide (R01127, EC 3.5.4.10). Catalysed by phosphoribosylaminoimidazolecarboxamide formyltransferase / IMP cyclohydrolase: ATIC.

Lysine degradation, lysine => saccharopine => acetoacetyl-CoA (module M00032, partly present):
1. L-Lysine <=> N6-(L-1,3-Dicarboxypropyl)-L-lysine. N6-(L-1,3-Dicarboxypropyl)-L-lysine + NADP+ + H2O <=> L-Lysine + 2-Oxoglutarate + NADPH + H+ (R00716, EC 1.5.1.8). Catalysed by alpha-aminoadipic semialdehyde synthase: AASS (103905212).
2. N6-(L-1,3-Dicarboxypropyl)-L-lysine <=> L-2-Aminoadipate 6-semialdehyde. N6-(L-1,3-Dicarboxypropyl)-L-lysine + NAD+ + H2O <=> L-Glutamate + L-2-Aminoadipate 6-semialdehyde + NADH + H+ (R02313, EC 1.5.1.9). Catalysed by alpha-aminoadipic semialdehyde synthase: AASS.
3. L-2-Aminoadipate 6-semialdehyde <=> L-2-Aminoadipate. L-2-Aminoadipate 6-semialdehyde + NAD+ + H2O <=> L-2-Aminoadipate + NADH + H+ (R03102, EC 1.2.1.31). Catalysed by aldehyde dehydrogenase family 7 member A1: ALDH7A1. Alternatively: L-2-Aminoadipate 6-semialdehyde + NADP+ + H2O <=> L-2-Aminoadipate + NADPH + H+ (R03103, EC 1.2.1.31). Catalysed by aldehyde dehydrogenase family 7 member A1: ALDH7A1.
4. L-2-Aminoadipate <=> 2-Oxoadipate. L-2-Aminoadipate + 2-Oxoglutarate <=> 2-Oxoadipate + L-Glutamate (R01939, EC 2.6.1.39). Catalysed by kynurenine/2-aminoadipate aminotransferase: AADAT (103893282).
5. 2-Oxoadipate + Enzyme N6-(lipoyl)lysine => [Dihydrolipoyllysine-residue succinyltransferase] S-glutaryldihydrolipoyllysine. 2-Oxoadipate + Enzyme N6-(lipoyl)lysine <=> [Dihydrolipoyllysine-residue succinyltransferase] S-glutaryldihydrolipoyllysine + CO2 (R01940, EC 1.2.4.-). Catalysed by 2-oxoadipate dehydrogenase E1 component: DHTKD1 (103904154). Alternatively: 2-Oxoadipate + Thiamin diphosphate <=> 4-Carboxy-1-hydroxybutyryl-ThPP + CO2 (R13166, EC 1.2.4.-). Catalysed by 2-oxoadipate dehydrogenase E1 component: DHTKD1. Then: 4-Carboxy-1-hydroxybutyryl-ThPP + Enzyme N6-(lipoyl)lysine <=> [Dihydrolipoyllysine-residue succinyltransferase] S-glutaryldihydrolipoyllysine + Thiamin diphosphate (R13167, EC 1.2.4.-). Catalysed by 2-oxoadipate dehydrogenase E1 component: DHTKD1.
6. [Dihydrolipoyllysine-residue succinyltransferase] S-glutaryldihydrolipoyllysine => Glutaryl-CoA. Glutaryl-CoA + Enzyme N6-(dihydrolipoyl)lysine <=> CoA + [Dihydrolipoyllysine-residue succinyltransferase] S-glutaryldihydrolipoyllysine (R02571, EC 2.3.1.61). Catalysed by 2-oxoglutarate dehydrogenase E2 component (dihydrolipoamide succinyltransferase): DLST.
- Alternative to steps 5-6: 2-Oxoadipate <=> Glutaryl-CoA. 2-Oxoadipate + CoA + NAD+ <=> Glutaryl-CoA + CO2 + NADH + H+ (R01933, EC 1.2.1.-). Catalysed by dihydrolipoyl dehydrogenase: DLD; 2-oxoglutarate dehydrogenase E2 component (dihydrolipoamide succinyltransferase): DLST; 2-oxoadipate dehydrogenase E1 component: DHTKD1.
7. New starting compound: Enzyme N6-(dihydrolipoyl)lysine <=> Enzyme N6-(lipoyl)lysine. Reaction R07618 (DLD), as in step 6 of module M00009.
8. From the product of step 6: Glutaryl-CoA <=> Crotonoyl-CoA. Reaction R02488.
9. Crotonoyl-CoA <=> (S)-3-Hydroxybutanoyl-CoA. Reaction R03026 (ECHS1, EHHADH, HADHA), as in step 26 of module M00087.
10. (S)-3-Hydroxybutanoyl-CoA <=> Acetoacetyl-CoA. Reaction R01975 (HADH, EHHADH), as in step 27 of module M00087.

Leucine degradation, leucine => acetoacetate + acetyl-CoA (module M00036, partly present):
1. L-Leucine <=> 4-Methyl-2-oxopentanoate. L-Leucine + 2-Oxoglutarate <=> 4-Methyl-2-oxopentanoate + L-Glutamate (R01090, EC 2.6.1.42). Catalysed by branched-chain amino acid aminotransferase: BCAT1 (103898686).
2. 4-Methyl-2-oxopentanoate + Enzyme N6-(lipoyl)lysine => [Dihydrolipoyllysine-residue (2-methylpropanoyl)transferase] S-(3-methylbutanoyl)dihydrolipoyllysine. 4-Methyl-2-oxopentanoate + Thiamin diphosphate <=> 3-Methyl-1-hydroxybutyl-ThPP + CO2 (R07601, EC 1.2.4.4). Catalysed by 2-oxoisovalerate dehydrogenase E1 component subunit beta: BCKDHB (103901787). Then: 3-Methyl-1-hydroxybutyl-ThPP + Enzyme N6-(lipoyl)lysine <=> [Dihydrolipoyllysine-residue (2-methylpropanoyl)transferase] S-(3-methylbutanoyl)dihydrolipoyllysine + Thiamin diphosphate (R07602, EC 1.2.4.4). Catalysed by 2-oxoisovalerate dehydrogenase E1 component subunit beta: BCKDHB.
3. [Dihydrolipoyllysine-residue (2-methylpropanoyl)transferase] S-(3-methylbutanoyl)dihydrolipoyllysine <=> 3-Methylbutanoyl-CoA + Enzyme N6-(dihydrolipoyl)lysine. 3-Methylbutanoyl-CoA + Enzyme N6-(dihydrolipoyl)lysine <=> CoA + [Dihydrolipoyllysine-residue (2-methylpropanoyl)transferase] S-(3-methylbutanoyl)dihydrolipoyllysine (R04097, EC 2.3.1.168). Catalysed by 2-oxoisovalerate dehydrogenase E2 component (dihydrolipoyl transacylase): DBT (103908148).
4. Enzyme N6-(dihydrolipoyl)lysine <=> Enzyme N6-(lipoyl)lysine. Reaction R07618 (DLD), as in step 6 of module M00009.
5. From the product of step 3: 3-Methylbutanoyl-CoA <=> 3-Methylcrotonyl-CoA. 3-Methylbutanoyl-CoA + FAD <=> 3-Methylcrotonyl-CoA + FADH2 (R04095, EC 1.3.8.4, 1.3.8.7). Catalysed by acyl-CoA dehydrogenase: 103902741, 103903988; isovaleryl-CoA dehydrogenase: IVD (103902633).
6. 3-Methylcrotonyl-CoA <=> 3-Methylglutaconyl-CoA. ATP + 3-Methylcrotonyl-CoA + HCO3- <=> ADP + Orthophosphate + 3-Methylglutaconyl-CoA (R04138, EC 6.4.1.4). Catalysed by 3-methylcrotonyl-CoA carboxylase alpha subunit: MCCC1 (103906261); 3-methylcrotonyl-CoA carboxylase beta subunit: 103898459, MCCC2 (103903762).
7. 3-Methylglutaconyl-CoA <=> (S)-3-Hydroxy-3-methylglutaryl-CoA. (S)-3-Hydroxy-3-methylglutaryl-CoA <=> 3-Methylglutaconyl-CoA + H2O (R02085, EC 4.2.1.18). Catalysed by methylglutaconyl-CoA hydratase: AUH (103905514).
8. (S)-3-Hydroxy-3-methylglutaryl-CoA <=> Acetoacetate. (S)-3-Hydroxy-3-methylglutaryl-CoA <=> Acetyl-CoA + Acetoacetate (R01360, EC 4.1.3.4). Catalysed by hydroxymethylglutaryl-CoA lyase: HMGCL (103896385), HMGCLL1 (103899292).

O-glycan biosynthesis, mannose type (core M3) (module M00872, partly present):
1. Dolichyl phosphate D-mannose + [Protein]-L-serine <=> (Man)1 (Ser/Thr)1. Dolichyl phosphate D-mannose + [Protein]-L-serine <=> Dolichyl phosphate + G13027 (R07620, EC 2.4.1.109). Catalysed by dolichyl-phosphate-mannose-protein mannosyltransferase: POMT2 (103900133), POMT1 (103905316).
2. (Man)1 (Ser/Thr)1 <=> (GlcNAc)1 (Man)1 (Ser/Thr)1. UDP-N-acetyl-D-glucosamine + G13027 <=> UDP + G13087 (R11407, EC 2.4.1.312). Catalysed by protein O-mannose beta-1,4-N-acetylglucosaminyltransferase: POMGNT2 (103902502).
3. (GlcNAc)1 (Man)1 (Ser/Thr)1 <=> O-mannose core M3. G13087 + UDP-N-acetyl-D-galactosamine <=> O-mannose core M3 + UDP (R12292, EC 2.4.1.313). Catalysed by beta-1,3-N-acetylgalactosaminyltransferase 2: B3GALNT2 (103901030).
4. O-mannose core M3 <=> Phospho-core M3. O-mannose core M3 + ATP <=> Phospho-core M3 + ADP (R12293, EC 2.7.1.183). Catalysed by glycoprotein-mannosyl O6-kinase: POMK (103894248).
5. New starting compound: CTP + D-Ribitol 5-phosphate <=> CDP-ribitol. CTP + D-Ribitol 5-phosphate <=> Diphosphate + CDP-ribitol (R02921, EC 2.7.7.40). Catalysed by D-ribitol-5-phosphate cytidylyltransferase: CRPPA (103901217).
6. CDP-ribitol + Phospho-core M3 <=> (GalNAc)1 (GlcNAc)1 (Man)1 (Rib-ol)1 (P)2 (Ser/Thr)1. Phospho-core M3 + CDP-ribitol <=> G13093 + CMP (R12294, EC 2.7.8.-). Catalysed by fukutin: FKTN (103904755).
7. (GalNAc)1 (GlcNAc)1 (Man)1 (Rib-ol)1 (P)2 (Ser/Thr)1 <=> (GalNAc)1 (GlcNAc)1 (Man)1 (Rib-ol)2 (P)3 (Ser/Thr)1. Reaction R12295.
8. (GalNAc)1 (GlcNAc)1 (Man)1 (Rib-ol)2 (P)3 (Ser/Thr)1 <=> (GalNAc)1 (GlcNAc)1 (Man)1 (Rib-ol)2 (Xyl)1 (P)3 (Ser/Thr)1. UDP-D-xylose + G13094 <=> UDP + G13095 (R12244, EC 2.4.2.61). Catalysed by alpha-dystroglycan beta1,4-xylosyltransferase: RXYLT1 (103900416).
9. (GalNAc)1 (GlcNAc)1 (Man)1 (Rib-ol)2 (Xyl)1 (P)3 (Ser/Thr)1 <=> (GalNAc)1 (GlcA)1 (GlcNAc)1 (Man)1 (Rib-ol)2 (Xyl)1 (P)3 (Ser/Thr)1. Reaction R12296.
10. (GalNAc)1 (GlcA)1 (GlcNAc)1 (Man)1 (Rib-ol)2 (Xyl)1 (P)3 (Ser/Thr)1 <=> (GalNAc)1 (GlcA)1 (GlcNAc)1 (Man)1 (Rib-ol)2 (Xyl)2 (P)3 (Ser/Thr)1. G13096 + UDP-D-xylose <=> G13097 + UDP (R12297, EC 2.4.2.-). Catalysed by glycosyltransferase-like protein LARGE: LARGE1 (103897053), LARGE2 (103897493).
11. (GalNAc)1 (GlcA)1 (GlcNAc)1 (Man)1 (Rib-ol)2 (Xyl)2 (P)3 (Ser/Thr)1 <=> (GalNAc)1 (GlcA)2 (GlcNAc)1 (Man)1 (Rib-ol)2 (Xyl)2 (P)3 (Ser/Thr)1. G13097 + UDP-D-glucuronate <=> G13098 + UDP (R12298, EC 2.4.1.-). Catalysed by glycosyltransferase-like protein LARGE: LARGE1, LARGE2.

Tetrahydrofolate biosynthesis, GTP => THF (module M00126, partly present):
1. GTP <=> Formamidopyrimidine nucleoside triphosphate. Reaction R00428 (GCH1), as in step 1 of module M00842.
2. Formamidopyrimidine nucleoside triphosphate <=> 2,5-Diaminopyrimidine nucleoside triphosphate. Reaction R05046 (GCH1), as in step 2 of module M00842.
3. 2,5-Diaminopyrimidine nucleoside triphosphate <=> 2,5-Diamino-6-(5'-triphosphoryl-3',4'-trihydroxy-2'-oxopentyl)-amino-4-oxopyrimidine. Reaction R05048 (GCH1), as in step 3 of module M00842.
4. 2,5-Diamino-6-(5'-triphosphoryl-3',4'-trihydroxy-2'-oxopentyl)-amino-4-oxopyrimidine <=> 7,8-Dihydroneopterin 3'-triphosphate. Reaction R04639 (GCH1), as in step 4 of module M00842.
5. 7,8-Dihydroneopterin 3'-triphosphate <=> Dihydroneopterin phosphate. Reaction R04638.
6. Dihydroneopterin phosphate <=> 7,8-Dihydroneopterin. Reaction R04621.
- Alternative to steps 5-6: 7,8-Dihydroneopterin 3'-triphosphate <=> 7,8-Dihydroneopterin. 7,8-Dihydroneopterin 3'-triphosphate + 3 H2O <=> 7,8-Dihydroneopterin + 3 Orthophosphate (R04620, EC 3.1.3.1). Catalysed by alkaline phosphatase: 103901485, 103901543, ALPL (103907516).
7. 7,8-Dihydroneopterin <=> 6-(Hydroxymethyl)-7,8-dihydropterin. Reaction R03504.
8. 6-(Hydroxymethyl)-7,8-dihydropterin <=> 6-Hydroxymethyl-7,8-dihydropterin diphosphate. Reaction R03503.
9. From the product of step 7: 6-(Hydroxymethyl)-7,8-dihydropterin <=> Dihydropteroate. Reaction R03066.
10. From the product of step 8: 6-Hydroxymethyl-7,8-dihydropterin diphosphate <=> Dihydropteroate. Reaction R03067.
11. Dihydropteroate <=> Dihydrofolate. ATP + Dihydropteroate + L-Glutamate <=> ADP + Orthophosphate + Dihydrofolate (R02237, EC 6.3.2.17). Catalysed by folylpolyglutamate synthase: FPGS (103905347).
12. Dihydrofolate <=> Tetrahydrofolate. Tetrahydrofolate + NAD+ <=> Dihydrofolate + NADH + H+ (R00936, EC 1.5.1.3). Catalysed by dihydrofolate reductase: DHFR (103900349). Alternatively: Tetrahydrofolate + NADP+ <=> Dihydrofolate + NADPH + H+ (R00939, EC 1.5.1.3). Catalysed by dihydrofolate reductase: DHFR.

Methionine salvage pathway (module M00034, partly present):
1. L-Methionine <=> S-Adenosyl-L-methionine. Orthophosphate + Diphosphate + S-Adenosyl-L-methionine <=> ATP + L-Methionine + H2O (R00177, EC 2.5.1.6). Catalysed by S-adenosylmethionine synthetase: 103895125, MAT1A (103898538), MAT2B (103904484).
2. S-Adenosyl-L-methionine <=> S-Adenosylmethioninamine. S-Adenosyl-L-methionine + H+ <=> S-Adenosylmethioninamine + CO2 (R00178, EC 4.1.1.50). Catalysed by S-adenosylmethionine decarboxylase: AMD1 (103907059).
3. S-Adenosylmethioninamine <=> 5'-Methylthioadenosine. S-Adenosylmethioninamine + Putrescine <=> 5'-Methylthioadenosine + Spermidine (R01920, EC 2.5.1.16). Catalysed by spermidine synthase: SRM (103907566).
4. 5'-Methylthioadenosine <=> 5-Methylthio-D-ribose. Reaction R01401.
5. 5-Methylthio-D-ribose <=> S-Methyl-5-thio-D-ribose 1-phosphate. Reaction R04143.
- Alternative to steps 4-5: 5'-Methylthioadenosine <=> S-Methyl-5-thio-D-ribose 1-phosphate. 5'-Methylthioadenosine + Orthophosphate <=> Adenine + S-Methyl-5-thio-D-ribose 1-phosphate (R01402, EC 2.4.2.28). Catalysed by 5'-methylthioadenosine phosphorylase: MTAP (103903789); purine-nucleoside/S-methyl-5'-thioadenosine phosphorylase / adenosine deaminase: LACC1.
6. S-Methyl-5-thio-D-ribose 1-phosphate <=> S-Methyl-5-thio-D-ribulose 1-phosphate. Reaction R04420.
7. S-Methyl-5-thio-D-ribulose 1-phosphate <=> 2,3-Diketo-5-methylthiopentyl-1-phosphate. S-Methyl-5-thio-D-ribulose 1-phosphate <=> 2,3-Diketo-5-methylthiopentyl-1-phosphate + H2O (R07392, EC 4.2.1.109). Catalysed by methylthioribulose-1-phosphate dehydratase: APIP (103894310).
8. 2,3-Diketo-5-methylthiopentyl-1-phosphate <=> 2-Hydroxy-3-keto-5-methylthiopentenyl-1-phosphate. Reaction R07393.
9. 2-Hydroxy-3-keto-5-methylthiopentenyl-1-phosphate <=> 1,2-Dihydroxy-5-(methylthio)pent-1-en-3-one. Reaction R07394.
- Alternative to steps 8-9: 2,3-Diketo-5-methylthiopentyl-1-phosphate <=> 1,2-Dihydroxy-5-(methylthio)pent-1-en-3-one. 2,3-Diketo-5-methylthiopentyl-1-phosphate + H2O <=> 1,2-Dihydroxy-5-(methylthio)pent-1-en-3-one + Orthophosphate (R07395, EC 3.1.3.77). Catalysed by enolase-phosphatase E1: ENOPH1 (103902610).
10. 1,2-Dihydroxy-5-(methylthio)pent-1-en-3-one <=> 4-Methylthio-2-oxobutanoic acid. 1,2-Dihydroxy-5-(methylthio)pent-1-en-3-one + Oxygen <=> 4-Methylthio-2-oxobutanoic acid + Formate (R07364, EC 1.13.11.54). Catalysed by 1,2-dihydroxy-3-keto-5-methylthiopentene dioxygenase: ADI1 (103895871).
11. 4-Methylthio-2-oxobutanoic acid <=> L-Methionine. 4-Methylthio-2-oxobutanoic acid + L-Glutamate <=> L-Methionine + 2-Oxoglutarate (R07396, EC 2.6.1.5). Catalysed by tyrosine aminotransferase: TAT.

Photorespiration (module M00532, partly present):
1. D-Ribulose 1,5-bisphosphate <=> 2-Phosphoglycolate + 3-Phospho-D-glycerate. Reaction R03140.
2. 2-Phosphoglycolate <=> Glycolate. Reaction R01334.
3. Glycolate + Oxygen <=> Glyoxylate + Hydrogen peroxide (R00475, EC 1.1.3.15). Catalysed by (S)-2-hydroxy-acid oxidase: HAO1 (103901612), HAO2 (103905430).
4. Hydrogen peroxide => Oxygen. 2 Hydrogen peroxide <=> Oxygen + 2 H2O (R00009, EC 1.11.1.6). Catalysed by catalase: CAT (103905161).
5. From the product of step 3: Glyoxylate + L-Glutamate <=> 2-Oxoglutarate + Glycine. Glycine + 2-Oxoglutarate <=> Glyoxylate + L-Glutamate (R00372, EC 2.6.1.44). Catalysed by alanine-glyoxylate transaminase / (R)-3-amino-2-methylpropionate-pyruvate transaminase: AGXT2 (103903911); alanine-glyoxylate transaminase / serine-glyoxylate transaminase / serine-pyruvate transaminase: AGXT (103903079).
- Alternative to step 5: Glyoxylate <=> Glycine. L-Alanine + Glyoxylate <=> Pyruvate + Glycine (R00369, EC 2.6.1.44). Catalysed by alanine-glyoxylate transaminase / (R)-3-amino-2-methylpropionate-pyruvate transaminase: AGXT2; alanine-glyoxylate transaminase / serine-glyoxylate transaminase / serine-pyruvate transaminase: AGXT.
6. Glycine <=> L-Serine. Reaction R00945 (SHMT2, SHMT1), as in step 1 of module M00141.
7. L-Serine + Glyoxylate <=> Hydroxypyruvate + Glycine (R00588, EC 2.6.1.45). Catalysed by alanine-glyoxylate transaminase / serine-glyoxylate transaminase / serine-pyruvate transaminase: AGXT.
8. Hydroxypyruvate <=> D-Glycerate. D-Glycerate + NAD+ <=> Hydroxypyruvate + NADH + H+ (R01388, EC 1.1.1.81). Catalysed by glyoxylate/hydroxypyruvate reductase: GRHPR (103900152). Alternatively: D-Glycerate + NADP+ <=> Hydroxypyruvate + NADPH + H+ (R01392, EC 1.1.1.79, 1.1.1.81). Catalysed by glyoxylate/hydroxypyruvate reductase: GRHPR.
9. D-Glycerate <=> 3-Phospho-D-glycerate. Reaction R01514.
10. From the product of step 7: Glycine <=> Ammonia. Reaction R01221 (GLDC, DLD, AMT, GCSH), as in step 4 of module M00621.

Heme biosynthesis, plants and bacteria, glutamate => heme (module M00121, partly present):
1. L-Glutamate <=> L-Glutamyl-tRNA(Glu). tRNA(Glu) + L-Glutamate + ATP <=> L-Glutamyl-tRNA(Glu) + Diphosphate + AMP (R05578, EC 6.1.1.17). Catalysed by glutamyl-tRNA synthetase: EARS2 (103905062); bifunctional glutamyl/prolyl-tRNA synthetase: EPRS1 (103896928).
2. L-Glutamyl-tRNA(Glu) <=> (S)-4-Amino-5-oxopentanoate. Reaction R04109.
3. (S)-4-Amino-5-oxopentanoate <=> 5-Aminolevulinate. Reaction R02272.
4. 5-Aminolevulinate <=> Porphobilinogen. 2 5-Aminolevulinate <=> Porphobilinogen + 2 H2O (R00036, EC 4.2.1.24). Catalysed by porphobilinogen synthase: ALAD (103902569).
5. Porphobilinogen <=> Hydroxymethylbilane. 4 Porphobilinogen + H2O <=> Hydroxymethylbilane + 4 Ammonia (R00084, EC 2.5.1.61). Catalysed by hydroxymethylbilane synthase: HMBS (103893997).
6. Hydroxymethylbilane <=> Uroporphyrinogen III. Hydroxymethylbilane <=> Uroporphyrinogen III + H2O (R03165, EC 4.2.1.75). Catalysed by uroporphyrinogen-III synthase: UROS (103897788).
7. Uroporphyrinogen III <=> Coproporphyrinogen III. Uroporphyrinogen III <=> Coproporphyrinogen III + 4 CO2 (R03197, EC 4.1.1.37). Catalysed by uroporphyrinogen decarboxylase: UROD (103905707).
8. Coproporphyrinogen III <=> Protoporphyrinogen IX. Coproporphyrinogen III + Oxygen <=> Protoporphyrinogen IX + 2 CO2 + 2 H2O (R03220, EC 1.3.3.3). Catalysed by coproporphyrinogen III oxidase: CPOX (103907595).
9. Protoporphyrinogen IX <=> Protoporphyrin. Reaction R03222 or R09489 or R12605.
10. Protoporphyrin <=> Heme. Protoporphyrin + Fe2+ <=> Heme + 2 H+ (R00310, EC 4.98.1.1). Catalysed by protoporphyrin/coproporphyrin ferrochelatase: FECH (103895225).

NAD biosynthesis, tryptophan => quinolinate => NAD (module M00912, partly present):
1. L-Tryptophan <=> L-Formylkynurenine. Reaction R00678 (TDO2, IDO2), as in step 1 of module M00038.
2. L-Formylkynurenine <=> L-Kynurenine. Reaction R01959 (AFMID), as in step 2 of module M00038.
3. L-Kynurenine <=> 3-Hydroxy-L-kynurenine. Reaction R01960 (KMO), as in step 3 of module M00038.
4. 3-Hydroxy-L-kynurenine <=> 3-Hydroxyanthranilate. Reaction R02668 (KYNU), as in step 4 of module M00038.
5. 3-Hydroxyanthranilate <=> 2-Amino-3-carboxymuconate semialdehyde. Reaction R02665 (HAAO), as in step 5 of module M00038.
6. 2-Amino-3-carboxymuconate semialdehyde <=> Quinolinate. Quinolinate + H2O <=> 2-Amino-3-carboxymuconate semialdehyde (R04293). Non-enzymatic.
7. Quinolinate <=> Nicotinate D-ribonucleotide. Reaction R03348.
8. Nicotinate D-ribonucleotide <=> Deamino-NAD+. ATP + Nicotinate D-ribonucleotide <=> Diphosphate + Deamino-NAD+ (R03005, EC 2.7.7.1, 2.7.7.18). Catalysed by nicotinamide mononucleotide adenylyltransferase: 103894038, NMNAT2 (103896122), NMNAT1 (103907464), 109279299.
9. Deamino-NAD+ <=> NAD+. ATP + Deamino-NAD+ + L-Glutamine + H2O <=> AMP + Diphosphate + NAD+ + L-Glutamate (R00257, EC 6.3.5.1). Catalysed by NAD+ synthase (glutamine-hydrolysing): NADSYN1 (103905084).

De novo pyrimidine biosynthesis, glutamine (+ PRPP) => UMP (module M00051, partly present):
1. L-Glutamine <=> Carbamoyl phosphate. 2 ATP + L-Glutamine + HCO3- + H2O <=> 2 ADP + Orthophosphate + L-Glutamate + Carbamoyl phosphate (R00575, EC 6.3.5.5). Catalysed by carbamoyl-phosphate synthase / aspartate carbamoyltransferase / dihydroorotase: CAD (103901427).
2. Carbamoyl phosphate <=> N-Carbamoyl-L-aspartate. Carbamoyl phosphate + L-Aspartate <=> Orthophosphate + N-Carbamoyl-L-aspartate (R01397, EC 2.1.3.2). Catalysed by carbamoyl-phosphate synthase / aspartate carbamoyltransferase / dihydroorotase: CAD.
3. N-Carbamoyl-L-aspartate <=> (S)-Dihydroorotate. (S)-Dihydroorotate + H2O <=> N-Carbamoyl-L-aspartate (R01993, EC 3.5.2.3). Catalysed by carbamoyl-phosphate synthase / aspartate carbamoyltransferase / dihydroorotase: CAD.
4. (S)-Dihydroorotate <=> Orotate. (S)-Dihydroorotate + Quinone <=> Orotate + Hydroquinone (R01868, EC 1.3.5.2). Catalysed by dihydroorotate dehydrogenase: DHODH (103907297).
5. Orotate + 5-Phospho-alpha-D-ribose 1-diphosphate <=> Orotidine 5'-phosphate. Orotidine 5'-phosphate + Diphosphate <=> Orotate + 5-Phospho-alpha-D-ribose 1-diphosphate (R01870, EC 2.4.2.10). Catalysed by uridine monophosphate synthetase: UMPS (103895471).
6. Orotidine 5'-phosphate <=> UMP. Orotidine 5'-phosphate <=> UMP + CO2 (R00965, EC 4.1.1.23). Catalysed by uridine monophosphate synthetase: UMPS.

Malonate semialdehyde pathway, propanoyl-CoA => acetyl-CoA (module M00013, partly present):
1. Propanoyl-CoA <=> Propenoyl-CoA. Electron-transferring flavoprotein + Propanoyl-CoA <=> Reduced electron-transferring flavoprotein + Propenoyl-CoA (R04432, EC 1.3.8.1). Catalysed by butyryl-CoA dehydrogenase: ACADS. Alternatively: Propanoyl-CoA + Oxygen <=> Propenoyl-CoA + Hydrogen peroxide (R12356, EC 1.3.3.6). Catalysed by acyl-CoA oxidase: ACOX1, ACOX3.
2. Propenoyl-CoA <=> 3-Hydroxypropionyl-CoA. 3-Hydroxypropionyl-CoA <=> Propenoyl-CoA + H2O (R03045, EC 4.2.1.17). Catalysed by enoyl-CoA hydratase: ECHS1; enoyl-CoA hydratase / 3-hydroxyacyl-CoA dehydrogenase / 3,2-trans-enoyl-CoA isomerase: EHHADH; enoyl-CoA hydratase / long-chain 3-hydroxyacyl-CoA dehydrogenase: HADHA.
3. 3-Hydroxypropionyl-CoA <=> 3-Hydroxypropanoate. 3-Hydroxypropanoate + CoA <=> 3-Hydroxypropionyl-CoA + H2O (R03158, EC 3.1.2.4). Catalysed by 3-hydroxyisobutyryl-CoA hydrolase: HIBCH (103897184).
4. 3-Hydroxypropanoate <=> 3-Oxopropanoate. Reaction R01608.
5. 3-Oxopropanoate <=> Acetyl-CoA. 3-Oxopropanoate + CoA + NAD+ <=> Acetyl-CoA + CO2 + NADH + H+ (R00705, EC 1.2.1.18, 1.2.1.27). Catalysed by malonate-semialdehyde dehydrogenase (acetylating) / methylmalonate-semialdehyde dehydrogenase: ALDH6A1 (103900253). Alternatively: 3-Oxopropanoate + CoA + NADP+ <=> Acetyl-CoA + CO2 + NADPH + H+ (R00706, EC 1.2.1.18). Catalysed by malonate-semialdehyde dehydrogenase (acetylating) / methylmalonate-semialdehyde dehydrogenase: ALDH6A1.

C5 isoprenoid biosynthesis, mevalonate pathway (module M00095, partly present):
1. Acetyl-CoA <=> Acetoacetyl-CoA. Reaction R00238 (ACAT1, ACAT2, ACAA2, HADHB, ACAA1), as in step 28 of module M00087.
2. Acetoacetyl-CoA + Acetyl-CoA <=> (S)-3-Hydroxy-3-methylglutaryl-CoA. (S)-3-Hydroxy-3-methylglutaryl-CoA + CoA <=> Acetyl-CoA + H2O + Acetoacetyl-CoA (R01978, EC 2.3.3.10). Catalysed by hydroxymethylglutaryl-CoA synthase: HMGCS2 (103894005), HMGCS1 (103895042).
3. (S)-3-Hydroxy-3-methylglutaryl-CoA <=> (R)-Mevalonate. (R)-Mevalonate + CoA + 2 NADP+ <=> (S)-3-Hydroxy-3-methylglutaryl-CoA + 2 NADPH + 2 H+ (R02082, EC 1.1.1.34). Catalysed by hydroxymethylglutaryl-CoA reductase (NADPH): HMGCR (103899769).
4. (R)-Mevalonate <=> (R)-5-Phosphomevalonate. ATP + (R)-Mevalonate <=> ADP + (R)-5-Phosphomevalonate (R02245, EC 2.7.1.36). Catalysed by mevalonate kinase: MVK (103902832).
5. (R)-5-Phosphomevalonate <=> (R)-5-Diphosphomevalonate. ATP + (R)-5-Phosphomevalonate <=> ADP + (R)-5-Diphosphomevalonate (R03245, EC 2.7.4.2). Catalysed by phosphomevalonate kinase: PMVK (103905532).
6. (R)-5-Diphosphomevalonate <=> Isopentenyl diphosphate. Reaction R01121.
7. Isopentenyl diphosphate <=> Dimethylallyl diphosphate (R01123, EC 5.3.3.2). Catalysed by isopentenyl-diphosphate Delta-isomerase: IDI1 (103898382).

C19-Steroid hormone biosynthesis (androgen backdoor pathway), pregnenolone => androsterone => dihydrotestosterone (module M00977, partly present):
1. Pregnenolone <=> 17alpha-Hydroxypregnenolone. Reaction R03783 (103897707), as in step 1 of module M00110.
2. 17alpha-Hydroxypregnenolone <=> 17alpha-Hydroxyprogesterone. 17alpha-Hydroxypregnenolone + NAD+ <=> 17alpha-Hydroxyprogesterone + NADH + H+ (R03327, EC 1.1.1.145, 5.3.3.1). Catalysed by 3beta-hydroxy-Delta5-steroid dehydrogenase / steroid Delta-isomerase: 103905431.
3. 17alpha-Hydroxyprogesterone <=> 5alpha-Pregnan-17alpha-ol-3,20-dione. 5alpha-Pregnan-17alpha-ol-3,20-dione + NADP+ <=> 17alpha-Hydroxyprogesterone + NADPH + H+ (R13215, EC 1.3.1.22). Catalysed by 3-oxo-5-alpha-steroid 4-dehydrogenase 1: SRD5A1.
4. 5alpha-Pregnan-17alpha-ol-3,20-dione <=> 5alpha-Pregnane-3alpha,17alpha-diol-20-one. Reaction R13216 or R13217.
5. 5alpha-Pregnane-3alpha,17alpha-diol-20-one <=> Androsterone. 5alpha-Pregnane-3alpha,17alpha-diol-20-one + [Reduced NADPH---hemoprotein reductase] + Oxygen <=> Androsterone + Acetate + [Oxidized NADPH---hemoprotein reductase] + H2O (R13218, EC 1.14.14.32). Catalysed by steroid 17alpha-monooxygenase / 17alpha-hydroxyprogesterone deacetylase: 103897707.
6. Androsterone <=> Androstan-3alpha,17beta-diol. Androsterone + NADPH + H+ <=> Androstan-3alpha,17beta-diol + NADP+ (R13219, EC 1.1.1.64). Catalysed by testosterone 17beta-dehydrogenase (NADP+): HSD17B3.
7. Androstan-3alpha,17beta-diol <=> Dihydrotestosterone. Androstan-3alpha,17beta-diol + NAD+ <=> Dihydrotestosterone + NADH + H+ (R04330, EC 1.1.1.-). Catalysed by retinol dehydrogenase / 3alpha-hydroxysteroid dehydrogenase: 103898307.

O-glycan biosynthesis, mucin type core (module M00056, partly present):
1. [Protein]-L-serine + UDP-N-acetyl-D-galactosamine <=> Tn antigen. UDP-N-acetyl-D-galactosamine + [Protein]-L-serine <=> UDP + Tn antigen (R05907, EC 2.4.1.41). Catalysed by polypeptide N-acetylgalactosaminyltransferase: GALNTL6 (103893304), GALNT7 (103893305), GALNT13 (103893864), GALNT5 (103893887), GALNT9 (103894866), GALNT3 (103895333), GALNT17 (103896535), GALNT16 (103898907), GALNT1 (103899685), GALNT12 (103900084), GALNT2 (103900973), 103903202, GALNT14 (103904194), GALNT10 (103904551), GALNT11 (103905986), GALNT6 (103906272), GALNT8 (103906594), GALNT15 (103906636), GALNT18 (103906775).
2. Tn antigen <=> Thomsen-Friedenreich antigen. UDP-D-galactose + Tn antigen <=> UDP + Thomsen-Friedenreich antigen (R05908, EC 2.4.1.122). Catalysed by glycoprotein-N-acetylgalactosamine 3-beta-galactosyltransferase: 103903019, C1GALT1 (103904830); C1GALT1-specific chaperone 1: C1GALT1C1 (103895641).
3. Thomsen-Friedenreich antigen <=> (Gal)1 (GalNAc)1 (GlcNAc)1 (Ser/Thr)1. UDP-N-acetyl-D-glucosamine + Thomsen-Friedenreich antigen <=> UDP + G00025 (R05912, EC 2.4.1.102). Catalysed by beta-1,3-galactosyl-O-glycosyl-glycoprotein beta-1,6-N-acetylglucosaminyltransferase: GCNT1 (103903950); N-acetylglucosaminyltransferase 3, mucin type: 103906008; beta-1,6-N-acetylglucosaminyltransferase 4: GCNT4 (103899437).
4. From the product of step 1: Tn antigen <=> (GalNAc)1 (GlcNAc)1 (Ser/Thr)1. Reaction R05909.
5. (GalNAc)1 (GlcNAc)1 (Ser/Thr)1 <=> (GalNAc)1 (GlcNAc)2 (Ser/Thr)1. UDP-N-acetyl-D-glucosamine + G00028 <=> UDP + G00029 (R05915, EC 2.4.1.148). Catalysed by N-acetylglucosaminyltransferase 3, mucin type: 103906008.
